ecoli (TOP)_flat (matthiaskoenig/sbmlutils): Glutamate Metabolism
Organism: Escherichia coli str. K-12 substr. MG1655
4 reactions and 8 genes.

1. Glutamine synthetase
   ATP + L-Glutamate + Ammonium -> ADP + L-Glutamine + H+ + Phosphate  (cytosol)
   Genes: glnA or puuA

2. Glutaminase
   L-Glutamine + H2O -> L-Glutamate + Ammonium  (cytosol)
   Genes: glsA or pabB or glsB

3. Glutamate dehydrogenase (NADP)
   L-Glutamate + H2O + NADP+ <-> 2-Oxoglutarate + H+ + NADPH + Ammonium  (cytosol)
   Genes: gdhA

4. Glutamate synthase (NADPH)
   2-Oxoglutarate + L-Glutamine + H+ + NADPH -> 2 L-Glutamate + NADP+  (cytosol)
   Genes: gltB and gltD

Genes: glnA, puuA, gdhA, glsA, pabB, glsB, gltB, gltD